121 (SBRG/bigg_models): Histidine Metabolism
Organism: an organism or community that the file does not name
10 reactions and 9 genes.

1. Phosphoribosylpyrophosphate synthetase, EC 2.7.6.1
   alpha-D-Ribose 5-phosphate + ATP <-> H+ + AMP + 5-Phospho-alpha-D-ribose 1-diphosphate  (cytosol)
   Genes: E2348C_1330

2. ATP phosphoribosyltransferase, EC 2.4.2.17
   ATP + 5-Phospho-alpha-D-ribose 1-diphosphate -> Diphosphate + 1-(5-Phosphoribosyl)-ATP  (cytosol)
   Genes: E2348C_2160

3. Phosphoribosyl-ATP pyrophosphatase, EC 3.6.1.31
   1-(5-Phosphoribosyl)-ATP + H2O -> 1-(5-Phosphoribosyl)-AMP + H+ + Diphosphate  (cytosol)
   Genes: E2348C_2167

4. Phosphoribosyl-AMP cyclohydrolase, EC 3.5.4.19
   1-(5-Phosphoribosyl)-AMP + H2O -> 1-(5-Phosphoribosyl)-5-[(5-phosphoribosylamino)methylideneamino]imidazole-4-carboxamide  (cytosol)
   Genes: E2348C_2167

5. 1-(5-phosphoribosyl)-5-[(5-phosphoribosylamino)methylideneamino)imidazole-4-carboxamide isomerase, EC 5.3.1.16
   1-(5-Phosphoribosyl)-5-[(5-phosphoribosylamino)methylideneamino]imidazole-4-carboxamide <-> 5-[(5-phospho-1-deoxyribulos-1-ylamino)methylideneamino]-1-(5-phosphoribosyl)imidazole-4-carboxamide  (cytosol)
   Genes: E2348C_2165

6. Imidazole-glycerol-3-phosphate synthase, EC 2.4.2.-, 4.1.3.-, 4.3.2.
   5-[(5-phospho-1-deoxyribulos-1-ylamino)methylideneamino]-1-(5-phosphoribosyl)imidazole-4-carboxamide + L-Glutamine -> L-Glutamate + H+ + D-erythro-1-(Imidazol-4-yl)glycerol 3-phosphate + 5-Amino-1-(5-Phospho-D-ribosyl)imidazole-4-carboxamide  (cytosol)
   Genes: E2348C_2164 and E2348C_2166

7. Imidazoleglycerol-phosphate dehydratase, EC 4.2.1.19
   D-erythro-1-(Imidazol-4-yl)glycerol 3-phosphate -> 3-(Imidazol-4-yl)-2-oxopropyl phosphate + H2O  (cytosol)
   Genes: E2348C_2163

8. Histidinol-phosphate transaminase, EC 2.6.1.9
   L-Glutamate + 3-(Imidazol-4-yl)-2-oxopropyl phosphate -> 2-Oxoglutarate + L-Histidinol phosphate  (cytosol)
   Genes: E2348C_2162

9. Histidinol-phosphatase, EC 3.1.3.15
   H2O + L-Histidinol phosphate -> L-Histidinol + Phosphate  (cytosol)
   Genes: E2348C_2163

10. Histidinol dehydrogenase, EC 1.1.1.23
   2 NAD+ + H2O + L-Histidinol -> L-Histidine + 3 H+ + 2 NADH  (cytosol)
   Genes: E2348C_2161